One subsystem of Path2Models BMID000000142821, a genome-scale metabolic model of Chlamydia trachomatis L2b/Ams2: 1 reaction and 1 gene.
The model assigns no subsystems; reactions are grouped by the KEGG pathway of their KEGG reaction, so a group may be only a fragment of its pathway. Arrows are two-way because the pipeline did not curate directions.

reaction | equation | compartment | EC | gene rule | PMID
R07902 | H2O + jasmonoyl-CoA <-> H(+) + CoA + (+)-7-iso-jasmonate | intracellular | 3.1.2.20, 3.2.1.- | MetaCyc_GJU4_566_MONOMER | -

Subsystem: alpha-Linolenic acid metabolism